Cardiolipin Biosynthesis CL(16:0/20:3(11Z,14Z,17Z)/18:0/20:5(5Z,8Z,11Z,14Z,17Z)) (SMP0207235)

Organism: Homo sapiens
Category: Metabolite Pathway / Metabolic

Description
Cardiolipin (CL) is an important component of the inner mitochondrial membrane where it constitutes about 20% of the total lipid composition. It is essential for the optimal function of numerous enzymes that are involved in mitochondrial energy metabolism (Wikipedia). Cardiolipin biosynthesis occurs mainly in the mitochondria, but there also exists an alternative synthesis route for CDP-diacylglycerol that takes place in the endoplasmic reticulum. This second route may supplement this pathway. All membrane-localized enzymes are coloured dark green in the image. First, dihydroxyacetone phosphate (or glycerone phosphate) from glycolysis is used by the cytosolic enzyme glycerol-3-phosphate dehydrogenase [NAD(+)] to synthesize sn-glycerol 3-phosphate. Second, the mitochondrial outer membrane enzyme glycerol-3-phosphate acyltransferase esterifies an acyl-group to the sn-1 position of sn-glycerol 3-phosphate to form 1-acyl-sn-glycerol 3-phosphate (lysophosphatidic acid or LPA). Third, the enzyme 1-acyl-sn-glycerol-3-phosphate acyltransferase converts LPA into phosphatidic acid (PA or 1,2-diacyl-sn-glycerol 3-phosphate) by esterifying an acyl-group to the sn-2 position of the glycerol backbone. PA is then transferred to the inner mitochondrial membrane to continue cardiolipin synthesis. Fourth, magnesium-dependent phosphatidate cytidylyltransferase catalyzes the conversion of PA into CDP-diacylglycerol. Fifth, CDP-diacylglycerol--glycerol-3-phosphate 3-phosphatidyltransferase synthesizes phosphatidylglycerophosphate (PGP). Sixth, phosphatidylglycerophosphatase and protein-tyrosine phosphatase dephosphorylates PGP to form phosphatidylglycerol (PG). Last, cardiolipin synthase catalyzes the synthesis of cardiolipin by transferring a phosphatidyl group from a second CDP-diacylglycerol to PG. It requires a divalent metal cation cofactor.

Reactions among these elements
1. Dihydroxyacetone phosphate + NADH => Glycerol 3-phosphate + NAD; catalysed by Glycerol-3-phosphate dehydrogenase [NAD(+)], cytoplasmic (GPD1)

Proteins
Glycerol-3-phosphate dehydrogenase [NAD(+)], cytoplasmic (GPD1, P21695); 1-Acyl-sn-glycerol-3-phosphate acyltransferase epsilon (AGPAT5, Q9NUQ2); Phosphatidate cytidylyltransferase 2 (CDS2, O95674); CDP-diacylglycerol--glycerol-3-phosphate 3-phosphatidyltransferase, mitochondrial (PGS1, Q32NB8); Phosphatidylglycerophosphatase and protein-tyrosine phosphatase 1 (PTPMT1, Q8WUK0); Cardiolipin synthase (CRLS1, Q9UJA2); Glycerol-3-phosphate acyltransferase

Genes in the diagram
GPAM

Metabolites
CDP-DG(18:0/20:5(5Z,8Z,11Z,14Z,17Z)); Coenzyme A; Cytidine monophosphate; Cytidine triphosphate; Dihydroxyacetone phosphate; Eicosatrienoyl-CoA; Glycerol 3-phosphate; Hydrogen Ion; LysoPA(16:0/0:0); NAD; NADH; PG(16:0/16:0); Phosphate; Pyrophosphate; Water

References
PMID 16678169, PMID 21173190, PMID 22409430, PMID 16460752, PMID 24549054, PMID 7772607, PMID 14702039, PMID 17974005